Transport, solvent extrusion in an organism or community that the file does not name
Subsystem of SRR9206028.asm1 (Gibbons-Lab/2021_microbiome_course_data), a genome-scale metabolic model of an organism or community that the file does not name. It holds 16 reactions and 6 genes.
The model file names no subsystems; reactions are grouped by the subsystem or pathway that their identifiers have in BiGG, VMH, KEGG or MetaCyc, so a group may be only a fragment of its pathway.

1. Ampicilin  transport out via proton antiport TtgABC system  cytoplasmexternal (APCt5)
   Ampicillin [cytosol] + H+ [periplasm] → Ampicillin [extracellular space] + H+ [cytosol]
   Genes: k141_66_304 or (k141_28_26 and k141_55_13 and k141_82_29)

2. Ampicilin  transport out via proton antiport TtgABC system  periplasmexternal (APCt6)
   Ampicillin [periplasm] + H+ [periplasm] → Ampicillin [extracellular space] + H+ [cytosol]
   Genes: k141_66_304 or (k141_28_26 and k141_55_13 and k141_82_29)

3. Chloramphenicol extrusion (CMt2ex)
   Chloramphenicol [cytosol] + H+ [periplasm] → Chloramphenicol [extracellular space] + H+ [cytosol]
   Genes: k141_66_304 or (k141_28_26 and k141_55_13 and k141_82_29)

4. Chloramphenicol extrusion via ABC system (CMtexabc)
   ATP [cytosol] + Chloramphenicol [cytosol] + H2O [cytosol] → ADP [cytosol] + Chloramphenicol [extracellular space] + H+ [cytosol] + Phosphate [cytosol]
   Genes: k141_58_158

5. Formaldehyde extrusion pump (FALDep)
   Formaldehyde [cytosol] + H+ [periplasm] → Formaldehyde [extracellular space] + H+ [cytosol]
   Genes: k141_28_26 and k141_55_13 and k141_82_29

6. Formaldehyde extrusion  pp (FALDtpp2)
   Formaldehyde [cytosol] + H+ [periplasm] → Formaldehyde [periplasm] + H+ [cytosol]
   Genes: k141_98_20

7. Indole transport out via proton antiport  cytosolexternal (INDOLEt5)
   H+ [periplasm] + Indole [cytosol] → H+ [cytosol] + Indole [extracellular space]
   Genes: k141_66_304 or (k141_28_26 and k141_55_13 and k141_82_29)

8. Indole transport out via proton antiport  periplasmexternal (INDOLEt6)
   H+ [periplasm] + Indole [periplasm] → H+ [cytosol] + Indole [extracellular space]
   Genes: k141_66_304 or (k141_28_26 and k141_55_13 and k141_82_29)

9. M xylene  transport out via proton antiport  cytosolexternal (MXYLt5)
   H+ [periplasm] + M-Xylene [cytosol] → H+ [cytosol] + M-Xylene [extracellular space]
   Genes: k141_66_304 or (k141_28_26 and k141_55_13 and k141_82_29)

10. M xylene transport out via proton antiport  periplasmexternal (MXYLt6)
   H+ [periplasm] + M-Xylene [periplasm] → H+ [cytosol] + M-Xylene [extracellular space]
   Genes: k141_66_304 or (k141_28_26 and k141_55_13 and k141_82_29)

11. Phenylethanol extrusiont via ABC system (PEALtabc)
   ATP [cytosol] + H2O [cytosol] + Phenylethyl alcohol [cytosol] → ADP [cytosol] + H+ [cytosol] + Phenylethyl alcohol [extracellular space] + Phosphate [cytosol]
   Genes: k141_58_158

12. P xylene  transport out via proton antiport  cytosolexternal (PXYLt5)
   H+ [periplasm] + P-methyltoluene [cytosol] → H+ [cytosol] + P-methyltoluene [extracellular space]
   Genes: k141_66_304 or (k141_28_26 and k141_55_13 and k141_82_29)

13. P xylene transport out via proton antiport  periplasmexternal (PXYLt6)
   H+ [periplasm] + P-methyltoluene [periplasm] → H+ [cytosol] + P-methyltoluene [extracellular space]
   Genes: k141_66_304 or (k141_28_26 and k141_55_13 and k141_82_29)

14. Toluene  transport out via proton antiport  cytosolexternal (TOLt5)
   H+ [periplasm] + Toluene [cytosol] → H+ [cytosol] + Toluene [extracellular space]
   Genes: k141_66_304 or (k141_28_26 and k141_55_13 and k141_82_29)

15. Toluene transport out via proton antiport  periplasmexternal (TOLt6)
   H+ [periplasm] + Toluene [periplasm] → H+ [cytosol] + Toluene [extracellular space]
   Genes: k141_66_304 or (k141_28_26 and k141_55_13 and k141_82_29)

16. Tetracycline transport via TtgABC  system (TTRCYCt5)
   H+ [periplasm] + Tetracycline [cytosol] → H+ [cytosol] + Tetracycline [extracellular space]
   Genes: k141_66_304 or (k141_28_26 and k141_55_13 and k141_82_29)

Genes: k141_66_304, k141_28_26, k141_55_13, k141_82_29, k141_58_158, k141_98_20